# Cardiolipin Biosynthesis CL(i-12:0/16:0/23:0/23:0) (SMP0235249)

Organism: Homo sapiens
Category: Metabolite Pathway / Metabolic

## Reactions among these elements
1. Dihydroxyacetone phosphate + NADH => Glycerol 3-phosphate + NAD; catalyst: Glycerol-3-phosphate dehydrogenase [NAD(+)], cytoplasmic (GPD1)
2. Isododecanoyl-CoA + Glycerol 3-phosphate => Coenzyme A + LysoPA(i-12:0/0:0); catalyst: Glycerol-3-phosphate acyltransferase (GPAM)

## Proteins
Glycerol-3-phosphate dehydrogenase [NAD(+)], cytoplasmic (GPD1, P21695); 1-Acyl-sn-glycerol-3-phosphate acyltransferase epsilon (AGPAT5, Q9NUQ2); Phosphatidate cytidylyltransferase 2 (CDS2, O95674); CDP-diacylglycerol--glycerol-3-phosphate 3-phosphatidyltransferase, mitochondrial (PGS1, Q32NB8); Phosphatidylglycerophosphatase and protein-tyrosine phosphatase 1 (PTPMT1, Q8WUK0); Cardiolipin synthase (CRLS1, Q9UJA2); Glycerol-3-phosphate acyltransferase

## Genes in the diagram
GPAM

## Metabolites
Coenzyme A; Cytidine monophosphate; Cytidine triphosphate; Dihydroxyacetone phosphate; Glycerol 3-phosphate; Hydrogen Ion; Isododecanoyl-CoA; LysoPA(i-12:0/0:0); NAD; NADH; PG(16:0/16:0); Phosphate; Pyrophosphate; Water

## Description
Cardiolipin (CL) is an important component of the inner mitochondrial membrane where it constitutes about 20% of the total lipid composition. It is essential for the optimal function of numerous enzymes that are involved in mitochondrial energy metabolism (Wikipedia). Cardiolipin biosynthesis occurs mainly in the mitochondria, but there also exists an alternative synthesis route for CDP-diacylglycerol that takes place in the endoplasmic reticulum. This second route may supplement this pathway. All membrane-localized enzymes are coloured dark green in the image. First, dihydroxyacetone phosphate (or glycerone phosphate) from glycolysis is used by the cytosolic enzyme glycerol-3-phosphate dehydrogenase [NAD(+)] to synthesize sn-glycerol 3-phosphate. Second, the mitochondrial outer membrane enzyme glycerol-3-phosphate acyltransferase esterifies an acyl-group to the sn-1 position of sn-glycerol 3-phosphate to form 1-acyl-sn-glycerol 3-phosphate (lysophosphatidic acid or LPA). Third, the enzyme 1-acyl-sn-glycerol-3-phosphate acyltransferase converts LPA into phosphatidic acid (PA or 1,2-diacyl-sn-glycerol 3-phosphate) by esterifying an acyl-group to the sn-2 position of the glycerol backbone. PA is then transferred to the inner mitochondrial membrane to continue cardiolipin synthesis. Fourth, magnesium-dependent phosphatidate cytidylyltransferase catalyzes the conversion of PA into CDP-diacylglycerol. Fifth, CDP-diacylglycerol--glycerol-3-phosphate 3-phosphatidyltransferase synthesizes phosphatidylglycerophosphate (PGP). Sixth, phosphatidylglycerophosphatase and protein-tyrosine phosphatase dephosphorylates PGP to form phosphatidylglycerol (PG). Last, cardiolipin synthase catalyzes the synthesis of cardiolipin by transferring a phosphatidyl group from a second CDP-diacylglycerol to PG. It requires a divalent metal cation cofactor.

## References
PMID 16678169, PMID 21173190, PMID 22409430, PMID 18238778, PMID 16460752, PMID 24549054, PMID 7772607, PMID 14702039, PMID 17974005